One subsystem of 546.470 (emmamglass/ProbioticsAndWomensHealth), a genome-scale metabolic model of Citrobacter freundii: 19 reactions and 9 genes.
The model file names no subsystems; reactions are grouped by the subsystem or pathway that their identifiers have in BiGG, VMH, KEGG or MetaCyc, so a group may be only a fragment of its pathway.
Identifiers like cpot:FOB25_18625 are KEGG genes, often of other species, which seem to stand in for this genome's matching genes.

1. 3-Hydroxyacyl-Coa Dehydrogenase (C12:0), EC 1.1.1.211, 1.1.1.35
   3-Oxododecanoyl-CoA + NADH + H+ ⇌ (S)-3-Hydroxydodecanoyl-CoA + NAD  (cytosol)
   Genes: cpot:FOB25_18625 or cpot:FOB25_10780 or cbw:RR42_s3042

2. Enoyl-Coa Hydratase (C12:0), EC 4.2.1.17, 4.2.1.74
   (S)-3-Hydroxydodecanoyl-CoA ⇌ (2E)-Dodecenoyl-CoA + H2O  (cytosol)
   Genes: cpot:FOB25_18625 or cpot:FOB25_10780 or dex:HWD60_13890 or kgo:CEW81_12565

3. 3-Hydroxyacyl-Coa Dehydrogenase (C14:0), EC 1.1.1.211, 1.1.1.35
   3-Oxotetradecanoyl-CoA + NADH + H+ ⇌ (S)-3-Hydroxytetradecanoyl-CoA + NAD  (cytosol)
   Genes: cpot:FOB25_18625 or cpot:FOB25_10780 or cbw:RR42_s3042

4. Enoyl-Coa Hydratase (C14:0), EC 4.2.1.17, 4.2.1.74
   (S)-3-Hydroxytetradecanoyl-CoA ⇌ (2E)-Tetradecenoyl-CoA + H2O  (cytosol)
   Genes: cpot:FOB25_18625 or cpot:FOB25_10780 or dex:HWD60_13890 or kgo:CEW81_12565

5. 3-Hydroxyacyl-Coa Dehydrogenase (C16:0), EC 1.1.1.211, 1.1.1.35
   3-Oxopalmitoyl-CoA + NADH + H+ ⇌ (S)-3-Hydroxyhexadecanoyl-CoA + NAD  (cytosol)
   Genes: cpot:FOB25_18625 or cpot:FOB25_10780 or cbw:RR42_s3042

6. Enoyl-Coa Hydratase (C16:0), EC 4.2.1.17, 4.2.1.74
   (S)-3-Hydroxyhexadecanoyl-CoA ⇌ (2E)-Hexadecenoyl-CoA + H2O  (cytosol)
   Genes: cpot:FOB25_18625 or cpot:FOB25_10780 or dex:HWD60_13890 or kgo:CEW81_12565

7. 3-ketoacyl-CoA thiolase, EC 2.3.1.16
   CoA + 3-Oxododecanoyl-CoA ⇌ Decanoyl-CoA + Acetyl-CoA  (cytosol)
   Genes: cbra:A6J81_24530 or cif:AL515_01875

8. Acetyl-Coa C-Acyltransferase, Putative / 3-Ketoacyl-Coa Thiolase, Putative, EC 2.3.1.16, 2.3.1.9
   Butyryl-CoA + Acetyl-CoA ⇌ 3-Oxohexanoyl-CoA + CoA  (cytosol)
   Genes: cfd:CFNIH1_01200 or cbra:A6J81_24530 or cbra:A6J81_04320 or cif:AL515_01875

9. 3-Hydroxyacyl-Coa Dehydrogenase (C6:0), EC 1.1.1.211, 1.1.1.35
   NADH + H+ + 3-Oxohexanoyl-CoA ⇌ NAD + (S)-Hydroxyhexanoyl-CoA  (cytosol)
   Genes: cpot:FOB25_18625 or cpot:FOB25_10780 or cbw:RR42_s3042

10. Enoyl-Coa Hydratase (C6:0), EC 4.2.1.-, 4.2.1.17, 4.2.1.74
   (S)-Hydroxyhexanoyl-CoA ⇌ H2O + (2E)-Hexenoyl-CoA  (cytosol)
   Genes: cpot:FOB25_18625 or cpot:FOB25_10780 or dex:HWD60_13890 or kgo:CEW81_12565

11. 3-ketoacyl-CoA thiolase, EC 2.3.1.155, 2.3.1.16
   CoA + 3-Oxopalmitoyl-CoA ⇌ Myristoyl-CoA + Acetyl-CoA  (cytosol)
   Genes: cbra:A6J81_24530 or cif:AL515_01875

12. Acetyl-Coa C-Acyltransferase, Putative / 3-Ketoacyl-Coa Thiolase, Putative, EC 2.3.1.16
   Acetyl-CoA + Hexanoyl-CoA ⇌ CoA + 3-Oxooctanoyl-CoA  (cytosol)
   Genes: cbra:A6J81_24530 or cif:AL515_01875

13. 3-Hydroxyacyl-Coa Dehydrogenase (C8:0), EC 1.1.1.211, 1.1.1.35
   3-Oxooctanoyl-CoA + NADH + H+ ⇌ (S)-Hydroxyoctanoyl-CoA + NAD  (cytosol)
   Genes: cpot:FOB25_18625 or cpot:FOB25_10780 or cbw:RR42_s3042

14. Enoyl-Coa Hydratase (C8:0), EC 4.2.1.17, 4.2.1.74
   (S)-Hydroxyoctanoyl-CoA ⇌ (2E)-Octenoyl-CoA + H2O  (cytosol)
   Genes: cpot:FOB25_18625 or cpot:FOB25_10780 or dex:HWD60_13890 or kgo:CEW81_12565

15. 3-ketoacyl-CoA thiolase, EC 2.3.1.16
   CoA + 3-Oxotetradecanoyl-CoA ⇌ Lauroyl-CoA + Acetyl-CoA  (cytosol)
   Genes: cbra:A6J81_24530 or cif:AL515_01875

16. 3-ketoacyl-CoA thiolase, EC 2.3.1.16
   3-Oxodecanoyl-CoA + CoA ⇌ Octanoyl-CoA + Acetyl-CoA  (cytosol)
   Genes: cbra:A6J81_24530 or cif:AL515_01875

17. 3-Hydroxyacyl-Coa Dehydrogenase (C10:0), EC 1.1.1.211, 1.1.1.35
   NADH + H+ + 3-Oxodecanoyl-CoA ⇌ NAD + (S)-Hydroxydecanoyl-CoA  (cytosol)
   Genes: cbw:RR42_s3042

18. Enoyl-Coa Hydratase (C10:0), EC 4.2.1.17, 4.2.1.74
   (S)-Hydroxydecanoyl-CoA ⇌ (2E)-Decenoyl-CoA + H2O  (cytosol)
   Genes: cpot:FOB25_18625 or cpot:FOB25_10780 or dex:HWD60_13890 or kgo:CEW81_12565

19. (3S)-3-Hydroxyacyl-CoA hydro-lyase, EC 4.2.1.-, 4.2.1.134, 4.2.1.17
   (S)-3-Hydroxyacyl-CoA ⇌ trans-2-Enoyl-CoA + H2O  (cytosol)
   Genes: dex:HWD60_13890

Genes: cfd:CFNIH1_01200, cbra:A6J81_24530, cbra:A6J81_04320, cif:AL515_01875, cpot:FOB25_18625, cpot:FOB25_10780, cbw:RR42_s3042, dex:HWD60_13890, kgo:CEW81_12565

Subsystem: Fatty acid elongation